O-glycan degradation in Pseudomonas aeruginosa C3719
Subsystem of AGORA2 Pseudomonas aeruginosa C3719, a genome-scale metabolic model of Pseudomonas aeruginosa C3719, version 2.01. It holds 4 reactions and 1 gene.
Reactions are grouped by the subsystem they have in other AGORA2 strains.

1. GD1b synthase (GD1BS)
   CMP-N-acetyl-beta-neuraminate(2-) + ganglioside GM1 ⇌ CMP + GD1b + H+  (cytoplasm)
   Genes: PACG_RS24080

2. GD2 synthase (GD2S)
   N-Acetyl-D-galactosaminyl-1,4-beta-N-acetylneuraminyl-2,3-alpha-D- galactosyl-1,4-beta-D-glucosylceramide + CMP-N-acetyl-beta-neuraminate(2-) ⇌ CMP + GD2 + H+  (cytoplasm)
   Genes: PACG_RS24080

3. GQ1 synthase (GQ1S)
   CMP-N-acetyl-beta-neuraminate(2-) + GT1a ⇌ CMP + GQ1 + H+  (cytoplasm)
   Genes: PACG_RS24080

4. GT1b synthase (GT1BS)
   CMP-N-acetyl-beta-neuraminate(2-) + N-acetylneuraminosyl-D-galactosyl-N-acetyl-D-galactosaminyl-(N-acetylneuraminosyl)-D-galactosyl-D-glucosylceramide dianion ⇌ CMP + GT1b + H+  (cytoplasm)
   Genes: PACG_RS24080